One subsystem of KBase model GCF_000020505.1, a genome-scale metabolic model of Chlorobaculum parvum NCIB 8327: 5 reactions and 4 genes.
The model file names no subsystems; reactions are grouped by the subsystem or pathway that their identifiers have in BiGG, VMH, KEGG or MetaCyc, so a group may be only a fragment of its pathway.

reaction | equation | compartment | EC | gene rule | PMID
ATP:4-amino-5-hydroxymethyl-2-methylpyrimidine 5-phosphotransferase | ATP + Toxopyrimidine <=> ADP + H+ + 4-Amino-5-phosphomethyl-2-methylpyrimidine | cytosol | 2.7.1.49 | CPAR_RS05695 | -
ATP:4-amino-2-methyl-5-phosphomethylpyrimidine phosphotransferase | ATP + H+ + 4-Amino-5-phosphomethyl-2-methylpyrimidine <=> ADP + 4-Amino-2-methyl-5-diphosphomethylpyrimidine | cytosol | 2.7.4.7 | CPAR_RS05695 | -
2-methyl-4-amino-5-hydroxymethylpyrimidine-diphosphate:4-methyl-5-(2-phosphoethyl)-thiazole 2-methyl-4-aminopyridine-5-methenyltransferase | 4-Methyl-5--2-phosphoethyl-thiazole + 4-Amino-2-methyl-5-diphosphomethylpyrimidine <=> PPi + Thiamine phosphate | cytosol | 2.5.1.3 | CPAR_RS05690 | -
ATP:thiamin-phosphate phosphotransferase | ATP + H+ + Thiamine phosphate <=> ADP + TPP | cytosol | 2.7.4.16 | CPAR_RS09295 | -
1-Deoxy-D-xylulose-5-phosphate pyruvate-lyase (carboxylating) | Pyruvate + H+ + Glyceraldehyde3-phosphate => CO2 + 1-deoxy-D-xylulose5-phosphate | cytosol | 2.2.1.7 | CPAR_RS08585 | -

Subsystem: Thiamine metabolism